AGORA2 Escherichia coli KTE232: Inositol phosphate metabolism
Organism: Escherichia coli KTE232
11 reactions and 10 genes.

- H2O + 1-phosphatidyl-1D-myo-inositol 3,4-bisphosphate(5-) => 1-phosphatidyl-1D-myo-inositol 3-phosphate(3-) + phosphate in the cytosol. 1-Phosphatidyl-1D-Myo-Inositol-3, 4-Bisphosphate 4-Phosphohydrolase (EC 3.1.3.66), encoded by WGQ_RS00680.
- ATP + 1D-myo-inositol 1,4,5-trisphosphate(6-) => ADP + H+ + 1D-myo-inositol 1,3,4,5-tetrakisphosphate(8-) in the cytosol. Inositol-1, 4, 5-Trisphosphate 3-Kinase, encoded by WP_000570540.1 or WGQ_RS17100.
- H2O + 1D-myo-inositol 1,3,4,5-tetrakisphosphate(8-) => 1D-myo-inositol 1,3,4-trisphosphate(6-) + phosphate in the cytosol. Inositol-1, 3, 4, 5-Trisphosphate 5-Phosphatase, encoded by WP_000589409.1.
- H2O + 1D-myo-inositol 1,4,5-trisphosphate(6-) => (1R,2R,3R,4R,5R,6S)-2,3,5,6-tetrahydroxy-4-(phosphonatooxy)cyclohexyl phosphate + phosphate in the cytosol. Inositol-1, 4, 5-Trisphosphate 5-Phosphatase, encoded by WP_000589409.1.
- H2O + 1D-myo-inositol 1-phosphate(2-) => myo-inositol + phosphate in the cytosol. Myo-Inositol 1-Phosphatase (EC 3.1.3.25), encoded by WGQ_RS09070.
- H2O + 1D-myo-Inositol 3,4-bisphosphate => 1D-myo-inositol 3-phosphate(2-) + phosphate in the cytosol. Inositol-3, 4-Bisphosphate 4-Phosphatase (EC 3.1.3.66), encoded by WGQ_RS00680.
- H2O + 1D-myo-inositol 3-phosphate(2-) => myo-inositol + phosphate in the cytosol. Myo-Inositol 3-Phosphatase (EC 3.1.3.25), encoded by WGQ_RS09070.
- H2O + 1D-myo-inositol 4-phosphate(2-) => myo-inositol + phosphate in the cytosol. Myo-Inositol 4-Phosphatase (EC 3.1.3.25), encoded by WGQ_RS09070.
- H2O + myo-inositol hexakisphosphate(12-) <=> myo-inositol 1,3,4,5,6-pentakisphosphate(10-) + phosphate in the cytosol. myo-Inositol-hexakisphosphate 6-phosphohydrolase, encoded by WP_001132955.1 or WGQ_RS21970.
- H2O + 1-phosphatidyl-1D-myo-inositol 3,4,5-trisphosphate(7-) <=> phosphatidylinositol 4,5-bisphosphate + phosphate in the cytosol. Phosphatidylinositol-3,4,5-trisphosphate 3-phosphohydrolase, encoded by WP_000491501.1.
- ATP + 1-phosphatidyl-1D-myo-inositol 4-phosphate(3-) <=> ADP + H+ + phosphatidylinositol 4,5-bisphosphate in the cytosol. ATP:1-phosphatidyl-1D-myo-inositol-4-phosphate 5-phosphotransferase, encoded by WP_000193393.1 or WP_000818618.1.